AGORA2 Staphylococcus aureus B147830: Heme synthesis
Organism: Staphylococcus aureus B147830
10 reactions and 10 genes.

1. glutamate-1-semialdehyde aminotransferase (G1SAT), EC 5.4.3.8
   L-Glutamate 1-semialdehyde ⇌ 5-Amino-4-oxopentanoate  (cytosol)
   Genes: U1K_RS08075 or U1K_RS11930

2. Porphobilinogen Synthase (PPBNGS), EC 4.2.1.24
   2 5-Amino-4-oxopentanoate → 2 H2O + H+ + Porphobilinogen  (cytosol)
   Genes: U1K_RS11935

3. Hydroxymethylbilane Synthase (HMBS), EC 2.5.1.61, 4.3.1.8
   H2O + 4 Porphobilinogen → Hydroxymethylbilane + 4 Ammonium  (cytosol)
   Genes: U1K_RS11945

4. Uroporphyrinogen-Iii Synthase (UPP3S), EC 4.2.1.75
   Hydroxymethylbilane → H2O + Uroporphyrinogen III  (cytosol)
   Genes: U1K_RS11940

5. Uroporphyrinogen Decarboxylase (Uroporphyrinogen Iii) (UPPDC1), EC 4.1.1.37
   4 H+ + Uroporphyrinogen III → 4 CO2 + Coproporphyrinogen III  (cytosol)
   Genes: U1K_RS12765

6. Coproporphyrinogen Oxidase (O2 Required) (CPPPGO), EC 1.3.3.3
   Coproporphyrinogen III + 2 H+ + O2 → 2 CO2 + 2 H2O + Protoporphyrinogen IX  (cytosol)
   Genes: U1K_RS11495

7. protoporphyrin hydrolase (PPPH), EC 1.3.3.4
   3 O2 + 2 Protoporphyrinogen IX → 6 H2O + 2 Protoporphyrin  (cytosol)
   Genes: U1K_RS12755

8. Ferrochelatase, Cytosol (FCLTc)
   Fe2+ + Protoporphyrin → 2 H+ + Protoheme  (cytosol)
   Genes: U1K_RS12760

9. Heme O synthase (HEMEOS), EC 2.5.1.-
   Farnesyl diphosphate + H2O + Protoheme → Heme O + Diphosphate  (cytosol)
   Genes: U1K_RS09200

10. uroporphyrinogen decarboxylase (uroporphyrinogen I) (UPPDC2b), EC 4.1.1.37
   UroporphyrinogenI + 4 H+ → 4 CO2 + Coproporphyrinogen I  (cytosol)
   Genes: U1K_RS12765

Genes: U1K_RS11495, U1K_RS12760, U1K_RS08075, U1K_RS11930, U1K_RS09200, U1K_RS11945, U1K_RS11935, U1K_RS12755, U1K_RS11940, U1K_RS12765